M_xanthus_model_V5 (BondonMickael/M_xanthus-E_coli-Predation): Amino Acid Metabolism
Organism: an organism or community that the file does not name
3 reactions and 5 genes.
The model file names no subsystems; reactions are grouped by the subsystem or pathway that their identifiers have in BiGG, VMH, KEGG or MetaCyc, so a group may be only a fragment of its pathway.

1. aminopeptidase (rxn12637_c), EC 3.4.13.18
   gly-asp-L + H2O <=> L-Aspartate + Glycine  (cytosol)
   Genes: (MXAN_6714 and MXAN_7084) or MXAN_4963 or MXAN_6822 or MXAN_1160 or MXAN_1160

2. Gly-Phe aminopeptidase (rxn12846_c), EC 3.4.11.2
   Gly-Phe + H2O <=> Glycine + L-Phenylalanine  (cytosol)
   Genes: (MXAN_6714 and MXAN_7084) or MXAN_4963 or MXAN_6822 or MXAN_1160 or MXAN_1160

3. methionyl aminopeptidase [c] (rxn12634_c)
   gly-glu-L + H2O <=> L-Glutamate + Glycine  (cytosol)
   Genes: (MXAN_6714 and MXAN_7084) or MXAN_4963 or MXAN_6822 or MXAN_1160 or MXAN_1160

Genes: MXAN_6714, MXAN_7084, MXAN_4963, MXAN_6822, MXAN_1160